Citrate cycle (TCA cycle) in Bifidobacterium adolescentis ATCC 15703
Subsystem of Baa15703 (hariszaf/metabolic_toy_model), a genome-scale metabolic model of Bifidobacterium adolescentis ATCC 15703. It holds 6 reactions and 5 genes.
The model file names no subsystems; reactions are grouped by the subsystem or pathway that their identifiers have in BiGG, VMH, KEGG or MetaCyc, so a group may be only a fragment of its pathway.

1. Succinate:CoA ligase (ADP-forming), EC 6.2.1.5
   ATP + CoA + Succinate -> ADP + Phosphate + Succinyl-CoA  (cytosol)
   Genes: ENSB:VGkYfdXhdRu0LrN and ENSB:abkVfYWg_QrAPME

2. Isocitrate:NADP+ oxidoreductase (decarboxylating), EC 1.1.1.42
   NADP + Isocitrate <-> NADPH + H+ + Oxalosuccinate  (cytosol)
   Genes: ENSB:k2Kq5cUE0UGd9hO

3. oxalosuccinate carboxy-lyase (2-oxoglutarate-forming), EC 1.1.1.42, 4.1.1.-
   H+ + Oxalosuccinate -> CO2 + 2-Oxoglutarate  (cytosol)
   Genes: ENSB:k2Kq5cUE0UGd9hO

4. isocitrate hydro-lyase (cis-aconitate-forming), EC 4.2.1.3
   Isocitrate <-> H2O + cis-Aconitate  (cytosol)
   Genes: ENSB:CkpWZz1200MRLLZ

5. citrate hydro-lyase (cis-aconitate-forming), EC 4.2.1.3, 4.2.1.4
   Citrate <-> H2O + cis-Aconitate  (cytosol)
   Genes: ENSB:CkpWZz1200MRLLZ

6. acetyl-CoA:oxaloacetate C-acetyltransferase (thioester-hydrolysing), EC 2.3.3.1, 2.3.3.16, 2.3.3.3
   H2O + Acetyl-CoA + Oxaloacetate -> CoA + H+ + Citrate  (cytosol)
   Genes: ENSB:pmfWfWkuqY6KfjZ